Drug metabolism in Enterococcus faecalis T6
Subsystem of AGORA2 Enterococcus faecalis T6, a genome-scale metabolic model of Enterococcus faecalis T6, version 2.01. It holds 6 reactions and 7 genes.

reaction | equation | compartment | EC | gene rule | PMID
Alkaline Phosphatase (Fostamatinib) | O2 + R788 (Fostamatinib) => CO2 + H+ + phosphate + R406 | cytosol | - | 1169291.3.2430.peg | -
Chloramphenicol Microbiota nitroreduction | Chloramphenicol + H+ + NADPH <=> H2O + NADP+ + Nitrosochloramphenicol | cytosol | - | 1169291.3.511.peg | -
Clonazepam Microbiota nitroreduction | Clonazepam + 3 H+ + 3 NADPH <=> 7-Aminoclonazepam + 2 H2O + 3 NADP+ | cytosol | - | 1169291.3.511.peg | -
Cytidine Deaminase (Gemcitabine) | Gemcitabine + H2O + H+ => 2,2-Difluorodeoxyuridine + Ammonium | cytosol | - | 1169291.3.170.peg | -
Cytosine Deaminase (5-Fluorocytosine) | 5-Fluorocytosine + H2O + H+ => 5-Fluorouracil + Ammonium | cytosol | - | 1169291.3.1002.peg or 1169291.3.1003.peg or 1169291.3.487.peg or 1169291.3.499.peg | -
Nitrazepam Microbiota nitroreduction | 3 H+ + 3 NADPH + Nitrazepam, Benzalin, Neozepam <=> 7-Amino Nitrozepam + 2 H2O + 3 NADP+ | cytosol | - | 1169291.3.511.peg | -

Genes: 1169291.3.2430.peg, 1169291.3.511.peg, 1169291.3.170.peg, 1169291.3.1002.peg, 1169291.3.1003.peg, 1169291.3.487.peg, 1169291.3.499.peg